A KEGG organism pathway
Organism: Rhizobium sp. C104 (Prokaryotes > Bacteria > Alphaproteobacteria > Rhizobium)
Projected from a reference pathway through KEGG orthologs, so not all of it need apply to this organism.
Only part of this genome's gene assignments is listed here.

## Reactions
* 2-Deoxy-5-keto-D-gluconic acid => 2-Deoxy-5-keto-D-gluconic acid 6-phosphate. 2-Deoxy-5-keto-D-gluconic acid + ATP <=> 2-Deoxy-5-keto-D-gluconic acid 6-phosphate + ADP (R05661, EC 2.7.1.92). Catalysed by 5-dehydro-2-deoxygluconokinase: iolC (MF410_11955).
* Glycerone phosphate => D-Glyceraldehyde 3-phosphate. D-Glyceraldehyde 3-phosphate <=> Glycerone phosphate (R01015, EC 5.3.1.1). Catalysed by triosephosphate isomerase (TIM): tpiA (MF410_07675).

This pathway is Inositol phosphate metabolism - Rhizobium sp. C104.
KEGG pathway rhic00562
Class: Metabolism > Carbohydrate metabolism
